Lysine biosynthesis in Bartonella ancashensis
Subsystem of 1318743.3 (emmamglass/ProbioticsAndWomensHealth), a genome-scale metabolic model of Bartonella ancashensis. It holds 9 reactions and 13 genes.
The model file names no subsystems; reactions are grouped by the subsystem or pathway that their identifiers have in BiGG, VMH, KEGG or MetaCyc, so a group may be only a fragment of its pathway.
Identifiers like banc:PU02_0499 are KEGG genes, often of other species, which seem to stand in for this genome's matching genes.

reaction | equation | compartment | EC | gene rule | PMID
rxn01973_c: N-Succinyl-LL-2,6-diaminoheptanedioate amidohydrolase | N-Succinyl-L-2,6-diaminopimelate + H2O ⇌ LL-2,6-Diaminopimelate + Succinate | cytosol | 3.5.1.18 | banc:PU02_0499 or std:SPPN_01395 | -
rxn27789_c: DAPE | LL-2,6-Diaminopimelate ⇌ meso-2,6-Diaminopimelate | cytosol | 5.1.1.7 | banc:PU02_0439 | -
rxn27788_c: DAP-decarboxylase | meso-2,6-Diaminopimelate + H+ → L-Lysine + CO2 | cytosol | 4.1.1.20 | banc:PU02_0404 | -
rxn02011_c: Udp-N-Acetylmuramoyl-L-Alanyl-D-Glutamate:(L)-Meso-2,6-Diaminoheptanedioate Gamma-Ligase (Adp-Forming) | UDP-N-acetylmuramoyl-L-alanyl-D-glutamate + ATP + meso-2,6-Diaminopimelate → UDP-N-acetylmuramoyl-L-alanyl-D-gamma-glutamyl-meso-2-6-diaminopimelate + ADP + Phosphate + H+ | cytosol | 6.3.2.13 | banc:PU02_0801 or dvn:HQ394_11135 | -
rxn13914_c: UDP-N-acetylmuramoyl-L-alanyl-D-glutamyl-meso-2,6-diaminopimeloyl-D-alanyl-D-alanine synthetase | Ala-Ala + UDP-N-acetylmuramoyl-L-alanyl-D-gamma-glutamyl-meso-2-6-diaminopimelate + ATP ⇌ UDP-N-acetylmuramoyl-L-alanyl-D-glutamyl-6-carboxy-L-lysyl-D-alanyl- D-alanine + ADP + Phosphate + H+ | cytosol | 6.3.2.10, 6.3.2.15 | banc:PU02_0802 or hmo:HM1_1592 or halk:CUU95_12670 or net:Neut_0908 | -
rxn27816_c: (S)-2,3,4,5-tetrahydropyridine-2,6-dicarboxylate:NAD(P)+ oxidoreductase | tetrahydrodipicolinate + NAD ⇌ Dihydrodipicolinate + NADH + H+ | cytosol | 1.3.1.26 | banc:PU02_0712 | -
rxn27815_c: (S)-2,3,4,5-tetrahydropyridine-2,6-dicarboxylate:NAD(P)+ oxidoreductase | NADP + tetrahydrodipicolinate ⇌ NADPH + H+ + Dihydrodipicolinate | cytosol | 1.3.1.26 | banc:PU02_0712 | -
rxn03031_c: Succinyl-Coa:2,3,4,5-Tetrahydropyridine-2,6-Dicarboxylate N-Succinyltransferase | H2O + Succinyl-CoA + tetrahydrodipicolinate ⇌ N-Succinyl-L-2-amino-6-oxopimelate + CoA | cytosol | 2.3.1.117 | banc:PU02_0513 | -
rxn03087_c: N-Succinyl-L-2,6-Diaminoheptanedioate:2-Oxoglutarate Amino-Transferase | 2-Oxoglutarate + N-Succinyl-L-2,6-diaminopimelate ⇌ L-Glutamate + N-Succinyl-L-2-amino-6-oxopimelate | cytosol | 2.6.1.17 | banc:PU02_0548 | -